Fatty acid activation (endoplasmic reticular) in Homo sapiens
Subsystem of blankName (saracardoso/Metabolic_Models), a genome-scale metabolic model of Homo sapiens. It holds 55 reactions and 11 genes.

reaction | equation | compartment | EC | gene rule | PMID
MAR02942 | AMP + lauroyl-CoA + PPi => ATP + CoA + lauric acid | endoplasmic reticulum | 6.2.1.3 | ACSL4 or ACSBG1 or ACSL3 or ACSBG2 or SLC27A2 or ACSL1 or ACSL6 or ACSL5 or MEIKIN | - Closed in the default model.
MAR02943 | AMP + PPi + tridecanoyl-CoA => ATP + CoA + tridecylic acid | endoplasmic reticulum | 6.2.1.3 | ACSL4 or ACSBG1 or ACSL3 or ACSBG2 or SLC27A2 or ACSL1 or ACSL6 or ACSL5 or MEIKIN | - Closed in the default model.
MAR02944 | AMP + myristoyl-CoA + PPi => ATP + CoA + myristic acid | endoplasmic reticulum | 6.2.1.3 | ACSL4 or ACSBG1 or ACSL3 or ACSBG2 or SLC27A2 or ACSL1 or ACSL6 or ACSL5 or MEIKIN | - Closed in the default model.
MAR02945 | 5-tetradecenoyl-CoA + AMP + PPi => ATP + CoA + physeteric acid | endoplasmic reticulum | 6.2.1.3 | ACSL4 or ACSBG1 or ACSL3 or ACSBG2 or SLC27A2 or ACSL1 or ACSL6 or ACSL5 or MEIKIN | - Closed in the default model.
MAR02946 | (9E)-tetradecenoic acid + ATP + CoA => (9E)-tetradecenoyl-CoA + AMP + PPi | endoplasmic reticulum | 6.2.1.3 | ACSL4 or ACSBG1 or ACSL3 or ACSBG2 or SLC27A2 or ACSL1 or ACSL6 or ACSL5 or MEIKIN | - Closed in the default model.
MAR02947 | (7Z)-tetradecenoic acid + ATP + CoA => (7Z)-tetradecenoyl-CoA + AMP + PPi | endoplasmic reticulum | 6.2.1.3 | ACSL4 or ACSBG1 or ACSL3 or ACSBG2 or SLC27A2 or ACSL1 or ACSL6 or ACSL5 or MEIKIN | - Closed in the default model.
MAR02948 | AMP + pentadecanoyl-CoA + PPi => ATP + CoA + pentadecylic acid | endoplasmic reticulum | 6.2.1.3 | ACSL4 or ACSBG1 or ACSL3 or ACSBG2 or SLC27A2 or ACSL1 or ACSL6 or ACSL5 or MEIKIN | - Closed in the default model.
MAR02949 | AMP + palmitoyl-CoA + PPi => ATP + CoA + palmitate | endoplasmic reticulum | 6.2.1.3 | ACSL4 or ACSBG1 or ACSL3 or ACSBG2 or SLC27A2 or ACSL1 or ACSL6 or ACSL5 or MEIKIN | 8584017, 10548543, 17379924, 17681178, 10548543 Closed in the default model.
MAR02951 | 7-hexadecenoyl-CoA + AMP + PPi => 7-palmitoleic acid + ATP + CoA | endoplasmic reticulum | 6.2.1.3 | ACSL4 or ACSBG1 or ACSL3 or ACSBG2 or SLC27A2 or ACSL1 or ACSL6 or ACSL5 or MEIKIN | - Closed in the default model.
MAR02952 | AMP + palmitoleoyl-CoA + PPi <=> ATP + CoA + palmitolate | endoplasmic reticulum | 6.2.1.3 | ACSL4 or ACSBG1 or ACSL3 or ACSBG2 or SLC27A2 or ACSL1 or ACSL6 or ACSL5 or MEIKIN | 8584017, 9784915, 10479480
MAR02954 | AMP + heptadecanoyl-CoA + PPi => ATP + CoA + margaric acid | endoplasmic reticulum | 6.2.1.3 | ACSL4 or ACSBG1 or ACSL3 or ACSBG2 or SLC27A2 or ACSL1 or ACSL6 or ACSL5 or MEIKIN | - Closed in the default model.
MAR02955 | (10Z)-heptadecenoic acid + ATP + CoA => (10Z)-heptadecenoyl-CoA + AMP + PPi | endoplasmic reticulum | 6.2.1.3 | ACSL4 or ACSBG1 or ACSL3 or ACSBG2 or SLC27A2 or ACSL1 or ACSL6 or ACSL5 or MEIKIN | - Closed in the default model.
MAR02956 | 9-heptadecenoyl-CoA + AMP + PPi => 9-heptadecylenic acid + ATP + CoA | endoplasmic reticulum | 6.2.1.3 | ACSL4 or ACSBG1 or ACSL3 or ACSBG2 or SLC27A2 or ACSL1 or ACSL6 or ACSL5 or MEIKIN | - Closed in the default model.
MAR02957 | AMP + PPi + stearoyl-CoA => ATP + CoA + stearate | endoplasmic reticulum | 6.2.1.3 | ACSL4 or ACSBG1 or ACOT2 or ACSL3 or ACSBG2 or SLC27A2 or ACSL1 or ACSL6 or ACOT4 or ACSL5 or MEIKIN | 8584017 Closed in the default model.
MAR02959 | ATP + CoA + oleate => AMP + oleoyl-CoA + PPi | endoplasmic reticulum | 6.2.1.3 | ACSL4 or ACSBG1 or ACSL3 or ACSBG2 or SLC27A2 or ACSL1 or ACSL6 or ACSL5 or MEIKIN | 8584017 Closed in the default model.
MAR02961 | (9E)-octadecenoyl-CoA + AMP + PPi => ATP + CoA + elaidate | endoplasmic reticulum | 6.2.1.3 | ACSL4 or ACSBG1 or ACSL3 or ACSBG2 or SLC27A2 or ACSL1 or ACSL6 or ACSL5 or MEIKIN | - Closed in the default model.
MAR02962 | (13Z)-octadecenoic acid + ATP + CoA => (13Z)-octadecenoyl-CoA + AMP + PPi | endoplasmic reticulum | 6.2.1.3 | ACSL4 or ACSBG1 or ACSL3 or ACSBG2 or SLC27A2 or ACSL1 or ACSL6 or ACSL5 or MEIKIN | - Closed in the default model.
MAR02963 | AMP + cis-vaccenoyl-CoA + PPi => ATP + cis-vaccenic acid + CoA | endoplasmic reticulum | 6.2.1.3 | ACSL4 or ACSBG1 or ACSL3 or ACSBG2 or SLC27A2 or ACSL1 or ACSL6 or ACSL5 or MEIKIN | - Closed in the default model.
MAR02964 | (6Z,9Z)-octadecadienoic acid + ATP + CoA => (6Z,9Z)-octadecadienoyl-CoA + AMP + PPi | endoplasmic reticulum | 6.2.1.3 | ACSL4 or ACSBG1 or ACSL3 or ACSBG2 or SLC27A2 or ACSL1 or ACSL6 or ACSL5 or MEIKIN | - Closed in the default model.
MAR02965 | AMP + nonadecanoyl-CoA + PPi => ATP + CoA + nonadecylic acid | endoplasmic reticulum | 6.2.1.3 | ACSL4 or ACSBG1 or ACSL3 or ACSBG2 or SLC27A2 or ACSL1 or ACSL6 or ACSL5 or MEIKIN | - Closed in the default model.
MAR02966 | AMP + eicosanoyl-CoA + PPi => ATP + CoA + eicosanoate | endoplasmic reticulum | 6.2.1.3 | ACSL4 or ACSBG1 or ACSL3 or ACSBG2 or SLC27A2 or ACSL1 or ACSL6 or ACSL5 or MEIKIN | - Closed in the default model.
MAR02967 | (11Z)-eicosenoyl-CoA + AMP + PPi => ATP + cis-gondoic acid + CoA | endoplasmic reticulum | 6.2.1.3 | ACSL4 or ACSBG1 or ACSL3 or ACSBG2 or SLC27A2 or ACSL1 or ACSL6 or ACSL5 or MEIKIN | - Closed in the default model.
MAR02968 | (13Z)-eicosenoic acid + ATP + CoA => (13Z)-eicosenoyl-CoA + AMP + PPi | endoplasmic reticulum | 6.2.1.3 | ACSL4 or ACSBG1 or ACSL3 or ACSBG2 or SLC27A2 or ACSL1 or ACSL6 or ACSL5 or MEIKIN | - Closed in the default model.
MAR02969 | 9-eicosenoic acid + ATP + CoA => 9-eicosenoyl-CoA + AMP + PPi | endoplasmic reticulum | 6.2.1.3 | ACSL4 or ACSBG1 or ACSL3 or ACSBG2 or SLC27A2 or ACSL1 or ACSL6 or ACSL5 or MEIKIN | - Closed in the default model.
MAR02970 | (8Z,11Z)-eicosadienoyl-CoA + AMP + PPi => 8,11-eicosadienoic acid + ATP + CoA | endoplasmic reticulum | 6.2.1.3 | ACSL4 or ACSBG1 or ACSL3 or ACSBG2 or SLC27A2 or ACSL1 or ACSL6 or ACSL5 or MEIKIN | - Closed in the default model.
MAR02971 | (5Z,8Z,11Z)-eicosatrienoyl-CoA + AMP + PPi => ATP + CoA + mead acid | endoplasmic reticulum | 6.2.1.3 | ACSL4 or ACSBG1 or ACSL3 or ACSBG2 or SLC27A2 or ACSL1 or ACSL6 or ACSL5 or MEIKIN | - Closed in the default model.
MAR02972 | AMP + heneicosanoyl-CoA + PPi => ATP + CoA + henicosanoic acid | endoplasmic reticulum | 6.2.1.3 | ACSL4 or ACSBG1 or ACSL3 or ACSBG2 or SLC27A2 or ACSL1 or ACSL6 or ACSL5 or MEIKIN | - Closed in the default model.
MAR02973 | AMP + docosanoyl-CoA + PPi => ATP + behenic acid + CoA | endoplasmic reticulum | 6.2.1.3 | ACSL4 or ACSBG1 or ACSL3 or ACSBG2 or SLC27A2 or ACSL1 or ACSL6 or ACSL5 or MEIKIN | - Closed in the default model.
MAR02974 | (13Z)-docosenoyl-CoA + AMP + PPi => ATP + cis-erucic acid + CoA | endoplasmic reticulum | 6.2.1.3 | ACSL4 or ACSBG1 or ACSL3 or ACSBG2 or SLC27A2 or ACSL1 or ACSL6 or ACSL5 or MEIKIN | - Closed in the default model.
MAR02975 | (11Z)-docosenoyl-CoA + AMP + PPi => ATP + cis-cetoleic acid + CoA | endoplasmic reticulum | 6.2.1.3 | ACSL4 or ACSBG1 or ACSL3 or ACSBG2 or SLC27A2 or ACSL1 or ACSL6 or ACSL5 or MEIKIN | - Closed in the default model.
MAR02976 | AMP + PPi + tricosanoyl-CoA => ATP + CoA + tricosanoic acid | endoplasmic reticulum | 6.2.1.3 | ACSL4 or ACSBG1 or ACSL3 or ACSBG2 or SLC27A2 or ACSL1 or ACSL6 or ACSL5 or MEIKIN | - Closed in the default model.
MAR02977 | AMP + PPi + tetracosanoyl-CoA => ATP + CoA + lignocerate | endoplasmic reticulum | 6.2.1.3 | ACSL4 or ACSBG1 or ACSL3 or ACSBG2 or SLC27A2 or ACSL1 or ACSL6 or ACSL5 or MEIKIN | - Closed in the default model.
MAR02978 | (15Z)-tetracosenoyl-CoA + AMP + PPi => ATP + CoA + nervonic acid | endoplasmic reticulum | 6.2.1.3 | ACSL4 or ACSBG1 or ACSL3 or ACSBG2 or SLC27A2 or ACSL1 or ACSL6 or ACSL5 or MEIKIN | - Closed in the default model.
MAR02979 | AMP + hexacosanoyl-CoA + PPi => ATP + cerotic acid + CoA | endoplasmic reticulum | 6.2.1.3 | ACSL4 or ACSBG1 or ACSL3 or ACSBG2 or SLC27A2 or ACSL1 or ACSL6 or ACSL5 or MEIKIN | - Closed in the default model.
MAR02980 | AMP + hexacosenoyl-CoA + PPi => ATP + CoA + ximenic acid | endoplasmic reticulum | 6.2.1.3 | ACSL4 or ACSBG1 or ACSL3 or ACSBG2 or SLC27A2 or ACSL1 or ACSL6 or ACSL5 or MEIKIN | - Closed in the default model.
MAR02981 | AMP + linolenoyl-CoA + PPi <=> ATP + CoA + linolenate | endoplasmic reticulum | 6.2.1.3 | ACSL4 or ACSBG1 or ACSL3 or ACSBG2 or SLC27A2 or ACSL1 or ACSL6 or ACSL5 or MEIKIN | -
MAR02982 | (6Z,9Z,12Z,15Z)-octadecatetraenoyl-CoA + AMP + PPi => ATP + CoA + stearidonic acid | endoplasmic reticulum | 6.2.1.3 | ACSL4 or ACSBG1 or ACSL3 or ACSBG2 or SLC27A2 or ACSL1 or ACSL6 or ACSL5 or MEIKIN | - Closed in the default model.
MAR02983 | (8Z,11Z,14Z,17Z)-eicosatetraenoyl-CoA + AMP + PPi => ATP + CoA + omega-3-arachidonic acid | endoplasmic reticulum | 6.2.1.3 | ACSL4 or ACSBG1 or ACSL3 or ACSBG2 or SLC27A2 or ACSL1 or ACSL6 or ACSL5 or MEIKIN | - Closed in the default model.
MAR02984 | (5Z,8Z,11Z,14Z,17Z)-eicosapentaenoyl-CoA + AMP + PPi => ATP + CoA + EPA | endoplasmic reticulum | 6.2.1.3 | ACSL4 or ACSBG1 or ACSL3 or ACSBG2 or SLC27A2 or ACSL1 or ACSL6 or ACSL5 or MEIKIN | 10479480, 9784915, 10479480, 9784915 Closed in the default model.
MAR02985 | (7Z,10Z,13Z,16Z,19Z)-docosapentaenoyl-CoA + AMP + PPi => ATP + CoA + DPA | endoplasmic reticulum | 6.2.1.3 | ACSL4 or ACSBG1 or ACSL3 or ACSBG2 or SLC27A2 or ACSL1 or ACSL6 or ACSL5 or MEIKIN | - Closed in the default model.
MAR02986 | (9Z,12Z,15Z,18Z,21Z)-TPA + ATP + CoA => (9Z,12Z,15Z,18Z,21Z)-tetracosapentaenoyl-CoA + AMP + PPi | endoplasmic reticulum | 6.2.1.3 | ACSL4 or ACSBG1 or ACSL3 or ACSBG2 or SLC27A2 or ACSL1 or ACSL6 or ACSL5 or MEIKIN | - Closed in the default model.
MAR02987 | (6Z,9Z,12Z,15Z,18Z,21Z)-THA + ATP + CoA => (6Z,9Z,12Z,15Z,18Z,21Z)-tetracosahexaenoyl-CoA + AMP + PPi | endoplasmic reticulum | 6.2.1.3 | ACSL4 or ACSBG1 or ACSL3 or ACSBG2 or SLC27A2 or ACSL1 or ACSL6 or ACSL5 or MEIKIN | 9784915, 9784915 Closed in the default model.
MAR02988 | (4Z,7Z,10Z,13Z,16Z,19Z)-docosahexaenoyl-CoA + AMP + PPi => ATP + CoA + DHA | endoplasmic reticulum | 6.2.1.3 | ACSL4 or ACSBG1 or ACSL3 or ACSBG2 or SLC27A2 or ACSL1 or ACSL6 or ACSL5 or MEIKIN | - Closed in the default model.
MAR02989 | (11Z,14Z,17Z)-eicosatrienoic acid + ATP + CoA => (11Z,14Z,17Z)-eicosatrienoyl-CoA + AMP + PPi | endoplasmic reticulum | 6.2.1.3 | ACSL4 or ACSBG1 or ACSL3 or ACSBG2 or SLC27A2 or ACSL1 or ACSL6 or ACSL5 or MEIKIN | - Closed in the default model.
MAR02990 | 13,16,19-docosatrienoic acid + ATP + CoA => 13,16,19-docosatrienoyl-CoA + AMP + PPi | endoplasmic reticulum | 6.2.1.3 | ACSL4 or ACSBG1 or ACSL3 or ACSBG2 or SLC27A2 or ACSL1 or ACSL6 or ACSL5 or MEIKIN | - Closed in the default model.
MAR02991 | AMP + linoleoyl-CoA + PPi <=> ATP + CoA + linoleate | endoplasmic reticulum | 6.2.1.3 | ACSL4 or ACSBG1 or ACSL3 or ACSBG2 or SLC27A2 or ACSL1 or ACSL6 or ACSL5 or MEIKIN | 8584017
MAR02992 | AMP + gamma-linolenoyl-CoA + PPi => ATP + CoA + gamma-linolenate | endoplasmic reticulum | 6.2.1.3 | ACSL4 or ACSBG1 or ACSL3 or ACSBG2 or SLC27A2 or ACSL1 or ACSL6 or ACSL5 or MEIKIN | 8584017 Closed in the default model.
MAR02994 | AMP + dihomo-gamma-linolenoyl-CoA + PPi <=> ATP + CoA + dihomo-gamma-linolenate | endoplasmic reticulum | 6.2.1.3 | ACSL4 or ACSBG1 or ACSL3 or ACSBG2 or SLC27A2 or ACSL1 or ACSL6 or ACSL5 or MEIKIN | -
MAR02996 | AMP + arachidonyl-CoA + PPi => arachidonate + ATP + CoA | endoplasmic reticulum | 6.2.1.3 | ACSL4 or ACSBG1 or ACSL3 or ACSBG2 or SLC27A2 or ACSL1 or ACSL6 or ACSL5 or MEIKIN | 8584017, 12525535, 11889465 Closed in the default model.
MAR02998 | (7Z,10Z,13Z,16Z)-docosatetraenoyl-CoA + AMP + PPi => adrenic acid + ATP + CoA | endoplasmic reticulum | 6.2.1.3 | ACSL4 or ACSBG1 or ACSL3 or ACSBG2 or SLC27A2 or ACSL1 or ACSL6 or ACSL5 or MEIKIN | - Closed in the default model.
MAR02999 | (9Z,12Z,15Z,18Z)-TTA + ATP + CoA => (9Z,12Z,15Z,18Z)-tetracosatetraenoyl-CoA + AMP + PPi | endoplasmic reticulum | 6.2.1.3 | ACSL4 or ACSBG1 or ACSL3 or ACSBG2 or SLC27A2 or ACSL1 or ACSL6 or ACSL5 or MEIKIN | - Closed in the default model.
MAR03000 | (6Z,9Z,12Z,15Z,18Z)-TPA + ATP + CoA => (6Z,9Z,12Z,15Z,18Z)-tetracosapentaenoyl-CoA + AMP + PPi | endoplasmic reticulum | 6.2.1.3 | ACSL4 or ACSBG1 or ACSL3 or ACSBG2 or SLC27A2 or ACSL1 or ACSL6 or ACSL5 or MEIKIN | 10479480, 9784915, 10479480, 9784915 Closed in the default model.
MAR03001 | (4Z,7Z,10Z,13Z,16Z)-DPA + ATP + CoA => (4Z,7Z,10Z,13Z,16Z)-docosapentaenoyl-CoA + AMP + PPi | endoplasmic reticulum | 6.2.1.3 | ACSL4 or ACSBG1 or ACSL3 or ACSBG2 or SLC27A2 or ACSL1 or ACSL6 or ACSL5 or MEIKIN | - Closed in the default model.
MAR03002 | (11Z,14Z)-eicosadienoic acid + ATP + CoA => (11Z,14Z)-eicosadienoyl-CoA + AMP + PPi | endoplasmic reticulum | 6.2.1.3 | ACSL4 or ACSBG1 or ACSL3 or ACSBG2 or SLC27A2 or ACSL1 or ACSL6 or ACSL5 or MEIKIN | - Closed in the default model.
MAR03003 | (13Z,16Z)-docosadienoic acid + ATP + CoA => (13Z,16Z)-docosadienoyl-CoA + AMP + PPi | endoplasmic reticulum | 6.2.1.3 | ACSL4 or ACSBG1 or ACSL3 or ACSBG2 or SLC27A2 or ACSL1 or ACSL6 or ACSL5 or MEIKIN | - Closed in the default model.